filtered-Reactions.tbl (DriesClose/Validation-PaRMMoSaHN): formaldehyde assimilation III (dihydroxyacetone cycle)
Organism: an organism or community that the file does not name
19 reactions and 7 genes.

1. D-fructose-1,6-bisphosphate D-glyceraldehyde-3-phosphate-lyase (glycerone-phosphate-forming) (rxn00786_c0), EC 4.1.2.13, 4.1.2.7
   D-fructose-1,6-bisphosphate <-> Glycerone-phosphate + Glyceraldehyde3-phosphate  (cytosol)
   Genes: NOEMGP_08645

2. D-glyceraldehyde-3-phosphate aldose-ketose-isomerase (rxn00747_c0), EC 5.3.1.1
   Glyceraldehyde3-phosphate <-> Glycerone-phosphate  (cytosol)
   Genes: NOEMGP_21560

3. Sedoheptulose 1,7-bisphosphate D-glyceraldehyde-3-phosphate-lyase (rxn01334_c0), EC 4.1.2.13, 4.1.2.7
   Sedoheptulose 1,7-bisphosphate <-> Glycerone-phosphate + D-Erythrose4-phosphate  (cytosol)
   Genes: NOEMGP_08645

4. D-Fructose 1-phosphate D-glyceraldehyde-3-phosphate-lyase (rxn01870_c0), EC 4.1.2.13, 4.1.2.7
   D-fructose-1-phosphate <-> Glycerone-phosphate + D-Glyceraldehyde  (cytosol)
   Genes: NOEMGP_08645

5. beta-D-fructose-1,6-bisphosphate D-glyceraldehyde-3-phosphate-lyase (glycerone-phosphate-forming) (rxn15116_c0), EC 4.1.2.13, 4.1.2.7
   1,6-di-O-phosphonato-beta-D-fructofuranose <-> Glycerone-phosphate + Glyceraldehyde3-phosphate  (cytosol)
   Genes: NOEMGP_08645

6. D-Glyceraldehyde-3-phosphate:NAD+ oxidoreductase(phosphorylating) (rxn00781_c0), EC 1.2.1.12
   Phosphate + NAD + Glyceraldehyde3-phosphate <-> H+ + NADH + 1,3-Bisphospho-D-glycerate  (cytosol)
   Genes: NOEMGP_21550

7. ATP:3-phospho-D-glycerate 1-phosphotransferase (rxn01100_c0), EC 2.7.2.3
   ATP + 3-Phosphoglycerate <-> ADP + 1,3-Bisphospho-D-glycerate  (cytosol)
   Genes: NOEMGP_21555

8. D-Fructose 6-phosphate:D-glyceraldehyde-3-phosphate glycolaldehyde transferase (rxn00785_c0), EC 2.2.1.1
   D-fructose-6-phosphate + Glyceraldehyde3-phosphate <-> D-Xylulose5-phosphate + D-Erythrose4-phosphate  (cytosol)
   Genes: NOEMGP_13215

9. D-Xylulose-5-phosphate:formaldehyde glycolaldehydetransferase (rxn01048_c0), EC 2.2.1.3
   D-Xylulose5-phosphate + Formaldehyde -> Glycerone + Glyceraldehyde3-phosphate  (cytosol)
   Genes: NOEMGP_13215

10. Sedoheptulose-7-phosphate:D-glyceraldehyde-3-phosphate glycolaldehyde transferase (rxn01200_c0), EC 2.2.1.1
   Glyceraldehyde3-phosphate + Sedoheptulose7-phosphate <-> ribose-5-phosphate + D-Xylulose5-phosphate  (cytosol)
   Genes: NOEMGP_13215

11. sedoheptulose-7-phosphate:D-glyceraldehyde-3-phosphate glycolaldehydetransferase (rxn04443_c0), EC 2.2.1.1
   ribose-5-phosphate + Aminofructose 6-phosphate <-> Sedoheptulose7-phosphate + Iminoerythrose 4-phosphate  (cytosol)
   Genes: NOEMGP_13215

12. D-Sedoheptulose-7-phosphate:thiamin diphosphate glycolaldehydetransferase (rxn04678_c0), EC 2.2.1.1
   TPP + Sedoheptulose7-phosphate <-> ribose-5-phosphate + 2-(1,2-Dihydroxyethyl)-TPP  (cytosol)
   Genes: NOEMGP_13215

13. D-xylulose-5-phosphate:thiamin diphosphate glycolaldehydetransferase (rxn04676_c0), EC 2.2.1.1
   TPP + D-Xylulose5-phosphate <-> Glyceraldehyde3-phosphate + 2-(1,2-Dihydroxyethyl)-TPP  (cytosol)
   Genes: NOEMGP_13215

14. Sedoheptulose-7-phosphate:D-glyceraldehyde-3-phosphate glycolaldehyde transferase (rxn15228_c0), EC 2.2.1.1
   Glyceraldehyde3-phosphate + Sedoheptulose7-phosphate <-> D-Xylulose5-phosphate + alpha-D-Ribose 5-phosphate  (cytosol)
   Genes: NOEMGP_13215

15. beta-D-Fructose 6-phosphate:D-glyceraldehyde-3-phosphate glycolaldehyde transferase (rxn15271_c0), EC 2.2.1.1
   Glyceraldehyde3-phosphate + 6-O-phosphonato-beta-D-fructofuranose <-> D-Xylulose5-phosphate + D-Erythrose4-phosphate  (cytosol)
   Genes: NOEMGP_13215

16. sedoheptulose-7-phosphate:D-glyceraldehyde-3-phosphate glycolaldehydetransferase (rxn15630_c0), EC 2.2.1.1
   Aminofructose 6-phosphate + alpha-D-Ribose 5-phosphate <-> Sedoheptulose7-phosphate + Iminoerythrose 4-phosphate  (cytosol)
   Genes: NOEMGP_13215

17. D-Sedoheptulose-7-phosphate:thiamin diphosphate glycolaldehydetransferase (rxn15640_c0), EC 2.2.1.1
   TPP + Sedoheptulose7-phosphate <-> 2-(1,2-Dihydroxyethyl)-TPP + alpha-D-Ribose 5-phosphate  (cytosol)
   Genes: NOEMGP_13215

18. alpha,beta-Dihydroxyethyl-TPP:formaldehyde glycolaldehydetransferase (rxn04677_c0), EC 2.2.1.3
   Formaldehyde + 2-(1,2-Dihydroxyethyl)-TPP -> TPP + Glycerone  (cytosol)
   Genes: NOEMGP_13215

19. ATP:glycerone phosphotransferase (rxn00744_c0), EC 2.7.1.29
   ATP + Glycerone -> H+ + ADP + Glycerone-phosphate  (cytosol)
   Genes: NOEMGP_14725 or NOEMGP_15750

Genes: NOEMGP_14725, NOEMGP_15750, NOEMGP_21560, NOEMGP_21550, NOEMGP_13215, NOEMGP_08645, NOEMGP_21555